Gut microbiome atlas model msp_0328: Citrate cycle (TCA cycle)
Organism: [Brachyspira] sp. CAG:484 (metagenomic species pangenome msp_0328)
3 reactions.
The model file names no subsystems; reactions are grouped by the subsystem or pathway that their identifiers have in BiGG, VMH, KEGG or MetaCyc, so a group may be only a fragment of its pathway.

- ATP + Pyruvate + H2CO3 <-> ADP + Phosphate + Oxaloacetate + H+ in the cytosol. Pyruvate:carbon-dioxide ligase (ADP-forming) (EC 6.4.1.1), no gene assigned.
- NAD + Isocitrate -> NADH + CO2 + 2-Oxoglutarate in the cytosol. Isocitrate:NAD+ oxidoreductase (decarboxylating) (EC 1.1.1.41, 1.1.1.286), no gene assigned.
- CoA + 2-Oxoglutarate + 2 Oxidizedferredoxin -> CO2 + 2 H+ + Succinyl-CoA + 2 Reducedferredoxin in the cytosol. 2-oxoglutarate:ferredoxin oxidoreductase (decarboxylating) (EC 1.2.7.3), no gene assigned.